One subsystem of AGORA2 Yersinia enterocolitica subsp palearctica 647 5307, a genome-scale metabolic model of Yersinia enterocolitica subsp palearctica 647 5307, version 2.01: 30 reactions and 34 genes.

1. 4-amino-4-deoxychorismate synthase, EC 2.6.1.85
   chorismate + L-glutamine => 4-amino-4-deoxychorismate + L-glutamate  (cytosol)
   Genes: 940288.3.2097_21.peg or 940288.3.2618_22.peg
   MetaNetX MNXR30623

2. 4-aminobenzoate synthase, EC 4.1.3.38
   4-amino-4-deoxychorismate => 4-Aminobenzoate + H+ + Pyruvate  (cytosol)
   Genes: 940288.3.2728.peg
   MetaNetX MNXR467

3. dihydropteroate synthase, EC 2.5.1.15
   2-Amino-4-hydroxy-6-hydroxymethyl-7,8-dihydropteridine + 4-Aminobenzoate => Dihydropteroate + H2O  (cytosol)
   Genes: (WP_005156282.1 or YEPA_RS08085) or WP_005159903.1
   MetaNetX MNXR1587

4. dihydrofolate synthase, EC 6.3.2.12
   ATP + Dihydropteroate + L-glutamate => ADP + 7,8-Dihydrofolate + H+ + phosphate  (cytosol)
   Genes: 940288.3.453_11_19.peg
   MetaNetX MNXR32670

5. dihydrofolate reductase, EC 1.5.1.3
   7,8-Dihydrofolate + NADP+ <=> Folate + NADPH  (cytosol)
   Genes: WP_005156972.1 or YEPA_RS08995 or WP_005159247.1
   MetaNetX MNXR2269

6. Dihydrofolate Reductase, EC 1.5.1.3
   7,8-Dihydrofolate + H+ + NADPH <=> NADP+ + 5,6,7,8-Tetrahydrofolate  (cytosol)
   Genes: 940288.3.1680_12.peg
   Rhea 15012; KEGG R00939; MetaNetX MNXR97401

7. 5-Formyltetrahydrofolate:L-glutamate N-formiminotransferase
   5-formyltetrahydrofolate(2-) + L-glutamate <=> H+ + N-Formyl-L-glutamate + 5,6,7,8-Tetrahydrofolate  (cytosol)
   Genes: WP_005166397.1 or YEPA_RS07300

8. TetrahydrofolateL-glutamate gamma-ligase (ADP-forming), EC 6.3.2.17
   ATP + L-glutamate + 5,6,7,8-Tetrahydrofolate => ADP + H+ + phosphate + Tetrahydrofolyl-[Glu](2)  (cytosol)
   Genes: 940288.3.453_11_19.peg
   MetaNetX MNXR82872

9. Formate-Tetrahydrofolate Ligase, EC 6.3.2.17
   ATP + Formate + 5,6,7,8-Tetrahydrofolate => 10-Formyltetrahydrofolate + ADP + phosphate  (cytosol)
   Genes: WP_005164795.1 or YEPA_RS12235
   MetaNetX MNXR2319

10. Folylpolyglutamate Synthetase (10Fthf), EC 6.3.2.17
   10-Formyltetrahydrofolate + ATP + 4 L-glutamate => 10-formyltetrahydrofolate-[Glu](5) + ADP + 3 H2O + H+ + phosphate  (cytosol)
   Genes: YEPA_RS03295 and YEPA_RS03295
   MetaNetX MNXR81305

11. formyltetrahydrofolate deformylase, EC 3.5.1.10
   10-Formyltetrahydrofolate + H2O => Formate + H+ + 5,6,7,8-Tetrahydrofolate  (cytosol)
   Genes: WP_005166151.1 or YEPA_RS11290
   MetaNetX MNXR2317

12. Glutamate formiminotransferase (EC 2.1.2.5) @ Glutamate formyltransferase
   5-Formiminotetrahydrofolate + L-glutamate <=> N-Formimidoyl-L-glutamate + H+ + 5,6,7,8-Tetrahydrofolate  (cytosol)
   Genes: WP_005166397.1 or YEPA_RS07300
   MetaNetX MNXR32839

13. Glycine Cleavage System, EC 2.1.2.10
   Glycine + NAD+ + 5,6,7,8-Tetrahydrofolate => CO2 + 5,10-Methylenetetrahydrofolate + NADH + Ammonium  (cytosol)
   Genes: WP_005158525.1 or (YEPA_RS02430 or WP_005162140.1)
   MetaNetX MNXR83036

14. methylenetetrahydrofolate reductase NADPH2, EC 1.5.1.20
   5-Methyltetrahydrofolate + NADP+ <=> 2 H+ + 5,10-Methylenetetrahydrofolate + NADPH  (cytosol)
   Genes: WP_005163851.1 or YEPA_RS00885
   MetaNetX MNXR3645

15. Methylenetetrahydrofolate Dehydrogenase (NADP), EC 1.5.1.5
   5,10-Methylenetetrahydrofolate + NADP+ <=> 5,10-Methenyltetrahydrofolate + NADPH  (cytosol)
   Genes: YEPA_RS16460 and YEPA_RS16460
   Rhea 22815; KEGG R01220; MetaNetX MNXR101749

16. aminomethyltransferase
   5-formyltetrahydrofolate(2-) + H+ <=> H2O + 5,10-Methenyltetrahydrofolate  (cytosol)
   Genes: YEPA_RS02430 or WP_005162140.1
   MetaNetX MNXR2272

17. Methenyltetrahydrofolate Cyclohydrolase, EC 3.5.4.9
   H2O + 5,10-Methenyltetrahydrofolate <=> 10-Formyltetrahydrofolate + H+  (cytosol)
   Genes: (YEPA_RS12235 or WP_005164795.1) or (YEPA_RS16460 and YEPA_RS16460)
   Rhea 23703; KEGG R01655; MetaNetX MNXR101748

18. rxn03005
   N2-Formyl-N1-(5-phospho-D-ribosyl)glycinamide + 2 H+ + 5,6,7,8-Tetrahydrofolate <=> N1-(5-Phospho-D-ribosyl)glycinamide + H2O + 5,10-Methenyltetrahydrofolate  (cytosol)
   Genes: YEPA_RS02430 or WP_005162140.1

19. dihydropteroate synthase, EC 2.5.1.15
   2-Amino-4-hydroxy-6-hydroxymethyl-7,8-dihydropteridine diphosphate + 4-Aminobenzoate => Dihydropteroate + Diphosphate  (cytosol)
   Genes: 940288.3.1479.peg
   MetaNetX MNXR69004

20. alkaline phosphatase (Dihydroneopterin), EC 3.1.3.1
   7,8-dihydroneopterin 3-triphosphate(4-) + 3 H2O => Dihydroneopterin + 2 H+ + 3 phosphate  (cytosol)
   Genes: WP_005160894.1 or YEPA_RS11830 or YEPA_RS03345
   MetaNetX MNXR603

21. dihydroneopterin aldolase, EC 4.1.2.25
   Dihydroneopterin => 2-Amino-4-hydroxy-6-hydroxymethyl-7,8-dihydropteridine + glycolaldehyde  (cytosol)
   Genes: 940288.3.3851_7.peg
   MetaNetX MNXR1567

22. 2-amino-4-hydroxy-6-hydroxymethyldihydropteridine diphosphokinase, EC 2.7.6.3
   2-Amino-4-hydroxy-6-hydroxymethyl-7,8-dihydropteridine + ATP => 2-Amino-4-hydroxy-6-hydroxymethyl-7,8-dihydropteridine diphosphate + AMP + H+  (cytosol)
   Genes: 940288.3.1778.peg
   MetaNetX MNXR55638

23. Meso-diaminopimelate D-dehydrogenase, EC 1.4.1.16
   meso-2,6-Diaminoheptanedioate + H2O + NADP+ <=> H+ + L-2-Amino-6-oxopimelate + NADPH + Ammonium  (cytosol)
   Genes: 940288.3.1891.peg
   MetaNetX MNXR93769

24. Dihydroneopterin triphosphate pyrophosphatase, EC 3.6.1.-
   7,8-dihydroneopterin 3-triphosphate(4-) + H2O => Dihydroneopterin monophosphate + H+ + Diphosphate  (cytosol)
   MetaNetX MNXR1717

25. Dihydroneopterin monophosphate dephosphorylase, EC 3.6.1.-
   Dihydroneopterin monophosphate + H2O => Dihydroneopterin + phosphate  (cytosol)
   MetaNetX MNXR1716

26. 5-Formethyltetrahydrofolate Cyclo-Ligase, EC 6.3.3.2
   5-formyltetrahydrofolate(2-) + ATP => ADP + 5,10-Methenyltetrahydrofolate + phosphate  (cytosol)
   Genes: WP_005164106.1 or YEPA_RS09575
   Rhea 10491; KEGG R02301; MetaNetX MNXR99668

27. GTP 7, 8-8, 9-Dihydrolase, EC 3.5.4.16
   GTP + H2O => Formamidopyrimidine nucleoside triphosphate  (cytosol)
   Genes: YEPA_RS15145
   MetaNetX MNXR2834

28. Formamidopyrimidine Nucleoside Triphosphate 7, 8-8, 9-Dihydrolase, EC 3.5.4.16
   Formamidopyrimidine nucleoside triphosphate + H2O => 2,5-Diaminopyrimidine nucleoside triphosphate + Formate + H+  (cytosol)
   Genes: YEPA_RS15145
   MetaNetX MNXR85297

29. GTP 7, 8-8, 9-Dihydrolase, EC 3.5.4.16
   2,5-Diaminopyrimidine nucleoside triphosphate => 2,5-Diamino-6-(5-triphosphoryl-3,4-trihydroxy-2-oxopentyl)- amino-4-oxopyrimidine  (cytosol)
   Genes: YEPA_RS15145
   MetaNetX MNXR74388

30. 2-Amino-4-Hydroxy-6- (Erythro-1, 2, 3-Trihydroxypropyl) Dihydropteridine Triphosphate 7, 8-8, 9-Dihydrolase, EC 3.5.4.16
   7,8-dihydroneopterin 3-triphosphate(4-) + H2O => 2,5-Diamino-6-(5-triphosphoryl-3,4-trihydroxy-2-oxopentyl)- amino-4-oxopyrimidine  (cytosol)
   Genes: YEPA_RS15145
   MetaNetX MNXR74304

Genes: WP_005166397.1, YEPA_RS07300, 940288.3.2728.peg, 940288.3.2097_21.peg, 940288.3.2618_22.peg, WP_005160894.1, YEPA_RS11830, YEPA_RS03345, 940288.3.1891.peg, WP_005156972.1, YEPA_RS08995, WP_005159247.1, 940288.3.1680_12.peg, 940288.3.453_11_19.peg, 940288.3.3851_7.peg, WP_005156282.1, YEPA_RS08085, WP_005159903.1, 940288.3.1479.peg, YEPA_RS02430, WP_005162140.1, YEPA_RS03295, WP_005164106.1, YEPA_RS09575, WP_005166151.1, YEPA_RS11290, WP_005164795.1, YEPA_RS12235, WP_005158525.1, 940288.3.1778.peg, WP_005163851.1, YEPA_RS00885, YEPA_RS16460, YEPA_RS15145

Subsystem: Folate metabolism